# De Novo Triacylglycerol Biosynthesis TG(a-25:0/12:0/18:0) (SMP0038771, PW039675)

Organism: Homo sapiens
Category: Metabolite Pathway / Metabolic

## Description
A triglyceride (TG, triacylglycerol, TAG, or triacylglyceride) is an ester derived from glycerol and three fatty acids. Triglycerides are the main constituents of body fat in humans and other animals, as well as vegetable fat. They are also present in the blood to enable the bidirectional transference of adipose fat and blood glucose from the liver, and are a major component of human skin oils. (Wikipedia) De novo biosynthesis of triglycerides is also known as the phosphatidic acid pathway, and it is mainly associated with the liver and adipose tissue. All membrane-localized enzymes are coloured dark green in the image. First, dihydroxyacetone phosphate (or glycerone phosphate) from glycolysis is used by the cytosolic enzyme glycerol-3-phosphate dehydrogenase [NAD(+)] to synthesize sn-glycerol 3-phosphate. Second, the mitochondrial outer membrane enzyme glycerol-3-phosphate acyltransferase esterifies an acyl-group to the sn-1 position of sn-glycerol 3-phosphate to form 1-acyl-sn-glycerol 3-phosphate (lysophosphatidic acid or LPA). The next three steps are localized to the endoplasmic reticulum membrane. The enzyme 1-acyl-sn-glycerol-3-phosphate acyltransferase converts LPA into phosphatidic acid (1,2-diacyl-sn-glycerol 3-phosphate) by esterifying an acyl-group to the sn-2 position of the glycerol backbone. Next, magnesium-dependent phosphatidate phosphatase catalyzes the conversion of phosphatidic acid into diacylglycerol. Last, the enzyme diacylglycerol O-acyltransferase synthesizes triacylglycerol from diacylglycerol and a fatty acyl-CoA.

## Reactions
1. NADH + Dihydroxyacetone phosphate + Hydrogen Ion => NAD + Glycerol 3-phosphate; catalysed by Glycerol-3-phosphate dehydrogenase [NAD(+)], cytoplasmic (GPD1)
2. Anteisopentacosanoyl-CoA + Glycerol 3-phosphate => Coenzyme A + LPA(a-25:0/0:0); catalysed by Glycerol-3-phosphate acyltransferase 1, mitochondrial (GPAM)
3. LPA(a-25:0/0:0) + Lauroyl-CoA => Coenzyme A + PA(a-25:0/12:0); catalysed by 1-acyl-sn-glycerol-3-phosphate acyltransferase alpha (AGPAT1)
4. Water + PA(a-25:0/12:0) => Phosphate + DG(a-25:0/12:0/0:0); catalysed by Phosphatidate phosphatase LPIN1 (LPIN1)
5. Stearoyl-CoA + DG(a-25:0/12:0/0:0) => Coenzyme A + TG(a-25:0/12:0/18:0); catalysed by Diacylglycerol O-acyltransferase 1 (DGAT1)

## Linked pathways
Glycolysis via Dihydroxyacetone phosphate

## Proteins
Glycerol-3-phosphate acyltransferase 1, mitochondrial (GPAM, Q9HCL2); Glycerol-3-phosphate dehydrogenase [NAD(+)], cytoplasmic (GPD1, P21695); 1-acyl-sn-glycerol-3-phosphate acyltransferase alpha (AGPAT1, Q99943); Diacylglycerol O-acyltransferase 1 (DGAT1, O75907); Phosphatidate phosphatase LPIN1 (LPIN1, Q14693)

## Metabolites
Anteisopentacosanoyl-CoA; Coenzyme A; DG(a-25:0/12:0/0:0); Dihydroxyacetone phosphate; Glycerol 3-phosphate; Hydrogen Ion; LPA(a-25:0/0:0); Lauroyl-CoA; NAD; NADH; PA(a-25:0/12:0); Phosphate; Stearoyl-CoA; TG(a-25:0/12:0/18:0); Water

## References
PMID 18238778, PMID 21873652, PMID 16214399, PMID 8944226, PMID 24549054, PMID 7772607, PMID 14702039, PMID 17974005